# Carbon fixation pathways in prokaryotes - Staphylococcus aureus subsp. aureus Z172 (MRSA/VISA)
KEGG pathway sauz00720
Organism: Staphylococcus aureus subsp. aureus Z172 (MRSA/VISA) (Prokaryotes > Bacteria > Bacilli > Staphylococcus)
The steps and any description are KEGG's general ones. This genome's genes are matched to them by orthology.
Class: Metabolism > Energy metabolism

Carbon fixation is an important pathway for autotrophs living in various environments. Plants and cyanobacteria fix CO2 as organic compounds using solar energy mainly by the reductive pentose phosphate cycle (also called Calvin cycle, Calvin-Benson cycle, or Calvin-Benson-Bassham cycle). There are, at least, five additional carbon fixation pathways known to exist in autotrophic bacteria and archaea, which differ in reducing compounds, energy source, and oxygen sensitivity of enzymes. (i) The reductive citric acid cycle (Arnon-Buchanan cycle) is found in microaerophiles and anaerobes, such as green sulfur bacteria. In one complete turn of this cycle, four molecules of CO2 are fixed by the enzymes that are sensitive to oxygen, resulting in the production of one molecule of oxaloacetate, which is itself an intermediate of the cycle. (ii) The reductive acetyl-CoA pathway (Wood-Ljungdahl pathway) is found in strictly anaerobic bacteria and archaea (Proteobacteria, Planctomycetes, Spirochaetes, and Euryarchaeota), some of which are methane-forming. A bifunctional enzyme, carbon monoxide dehydrogenase/acetyl-CoA synthase, catalyzes the reactions from CO2 to CO and from CO2 to a methyl group, and then to generate acetyl-CoA. (iii) The 3-hydroxypropionate bicycle is found in some green non-sulphur bacteria of the family Chloroflexaceae. In one complete turn of this bicycle, three molecules of bicarbonate are converted into one molecule of pyruvate. In addition, this bicycle provides the secondary benefit of useful intermediates for biosynthesis: acetyl-CoA, glyoxylate, and succinyl-CoA. (iv) The hydroxypropionate-hydroxybutyrate cycle is found in aerobic Crenarchaeota, Acidianus, Metallosphaera, and Sulfolobales. Some of the intermediates and the carboxylation reactions are the same as in the 3-hydroxypropionate bicycle. One complete turn of this cycle generates two molecules of acetyl-CoA, one of which is reutilized in the the cycle and the other is removed for cell material biosynthesis. (v) The dicarboxylate-hydroxybutyrate cycle was named after its intermediates: succinate (a kind of dicarboxylate) and hydroxybutyrate. This cycle has been found only in Ignicoccus hospitals, a strictly anaerobic hyperthermophilic archaea. Recent genome study suggests that this cycle may exist in Desulfurococcales (to which Ignicoccus belongs) and Thermoproteales (a taxon close to the origin of archaea). The first half of the cycle, from acetyl-CoA to succinate-CoA, corresponds to the reductive citric acid cycle and the latter half of the cycle, from succinate-CoA to two molecules of acetyl-CoA, corresponds to the hydroxypropionate-hydroxybutyrate cycle.

Phosphate acetyltransferase-acetate kinase pathway, acetyl-CoA => acetate (module M00579, complete in this genome)
(1) Acetyl-CoA <=> Acetyl phosphate. Acetyl-CoA + Orthophosphate <=> CoA + Acetyl phosphate (R00230, EC 2.3.1.8). Catalysed by phosphate acetyltransferase: pta (SAZ172_0590).
(2) Acetyl phosphate <=> Acetate. ATP + Acetate <=> ADP + Acetyl phosphate (R00315, EC 2.7.2.1). Catalysed by acetate kinase: ackA (SAZ172_1724).

Reductive citrate cycle (Arnon-Buchanan cycle) (module M00173, partly present)
(1) Acetyl-CoA => Pyruvate. 2 Reduced ferredoxin + Acetyl-CoA + CO2 + 2 H+ <=> 2 Oxidized ferredoxin + Pyruvate + CoA (R01196, EC 1.2.7.11). Catalysed by 2-oxoglutarate/2-oxoacid ferredoxin oxidoreductase subunit alpha: SAZ172_1293; 2-oxoglutarate/2-oxoacid ferredoxin oxidoreductase subunit beta: SAZ172_1294.
(2) Pyruvate => Phosphoenolpyruvate. Reaction R00199 or R00206. No gene is listed for this step.
(3) Phosphoenolpyruvate => Oxaloacetate. Reaction R00345. No gene is listed for this step.
Alternative to steps 2-3: Pyruvate => Oxaloacetate. ATP + Pyruvate + HCO3- <=> ADP + Orthophosphate + Oxaloacetate (R00344, EC 6.4.1.1). Catalysed by pyruvate carboxylase: SAZ172_1053.
(4) Oxaloacetate => (S)-Malate. Reaction R00342. No gene is listed for this step.
(5) (S)-Malate <=> Fumarate. (S)-Malate <=> Fumarate + H2O (R01082, EC 4.2.1.2). Catalysed by fumarate hydratase, class II: citG (SAZ172_1862).
(6) Fumarate <=> Succinate. Quinone + Succinate <=> Hydroquinone + Fumarate (R02164, EC 1.3.5.1). Catalysed by succinate dehydrogenase flavoprotein subunit: sdhA (SAZ172_1147); succinate dehydrogenase iron-sulfur subunit: sdhB (SAZ172_1148); succinate dehydrogenase cytochrome b subunit: sdhC (SAZ172_1146).
(7) Succinate => Succinyl-CoA. ATP + Succinate + CoA <=> ADP + Orthophosphate + Succinyl-CoA (R00405, EC 6.2.1.5). Catalysed by succinyl-CoA synthetase alpha subunit: SAZ172_1250; succinyl-CoA synthetase beta subunit: SAZ172_1249.
(8) Succinyl-CoA => 2-Oxoglutarate. 2 Reduced ferredoxin + Succinyl-CoA + CO2 + 2 H+ <=> 2 Oxidized ferredoxin + 2-Oxoglutarate + CoA (R01197, EC 1.2.7.11, 1.2.7.3). Catalysed by 2-oxoglutarate/2-oxoacid ferredoxin oxidoreductase subunit alpha: SAZ172_1293; 2-oxoglutarate/2-oxoacid ferredoxin oxidoreductase subunit beta: SAZ172_1294.
(9) 2-Oxoglutarate => Isocitrate. Isocitrate + NADP+ <=> 2-Oxoglutarate + CO2 + NADPH + H+ (R00267, EC 1.1.1.42). Catalysed by isocitrate dehydrogenase: citC (SAZ172_1705).
(10) Isocitrate => cis-Aconitate. Isocitrate <=> cis-Aconitate + H2O (R01900, EC 4.2.1.3). Catalysed by aconitate hydratase: citB (SAZ172_1362).
(11) cis-Aconitate => Citrate. Citrate <=> cis-Aconitate + H2O (R01325, EC 4.2.1.3). Catalysed by aconitate hydratase: citB.
(12) Citrate => (3S)-Citryl-CoA. Reaction R01322. No gene is listed for this step.
(13) (3S)-Citryl-CoA => Oxaloacetate + Acetyl-CoA. Reaction R00354. No gene is listed for this step.

Further reactions
Acetyl-CoA => Malonyl-CoA. ATP + Acetyl-CoA + HCO3- <=> ADP + Orthophosphate + Malonyl-CoA (R00742, EC 6.4.1.2). Catalysed by acetyl-CoA carboxylase, biotin carboxylase subunit: accC (SAZ172_1541), SAZ172_1619; acetyl-CoA carboxylase carboxyl transferase subunit alpha: accA (SAZ172_1713); acetyl-CoA carboxylase carboxyl transferase subunit beta: accD (SAZ172_1714); acetyl-CoA carboxylase biotin carboxyl carrier protein: accB (SAZ172_1542), SAZ172_1620.
Acetoacetyl-CoA => Acetyl-CoA. 2 Acetyl-CoA <=> CoA + Acetoacetyl-CoA (R00238, EC 2.3.1.9). Catalysed by acetyl-CoA C-acetyltransferase: thl (SAZ172_0356), SAZ172_0578.
Formate + Tetrahydrofolate => 10-Formyltetrahydrofolate. Tetrahydrofolate + Formate + ATP <=> ADP + Orthophosphate + 10-Formyltetrahydrofolate (R00943, EC 6.3.4.3). Catalysed by formate--tetrahydrofolate ligase: fhs (SAZ172_1745).
10-Formyltetrahydrofolate => 5,10-Methenyltetrahydrofolate. 5,10-Methenyltetrahydrofolate + H2O <=> 10-Formyltetrahydrofolate + H+ (R01655, EC 3.5.4.9). Catalysed by methylenetetrahydrofolate dehydrogenase (NADP+) / methenyltetrahydrofolate cyclohydrolase: folD (SAZ172_1003).
5,10-Methenyltetrahydrofolate => 5,10-Methylenetetrahydrofolate. 5,10-Methylenetetrahydrofolate + NADP+ <=> 5,10-Methenyltetrahydrofolate + NADPH (R01220, EC 1.5.1.5). Catalysed by methylenetetrahydrofolate dehydrogenase (NADP+) / methenyltetrahydrofolate cyclohydrolase: folD.
Acetate => Acetyl-CoA. ATP + Acetate + CoA <=> AMP + Diphosphate + Acetyl-CoA (R00235, EC 6.2.1.1). Catalysed by acetyl-CoA synthetase: acsA (SAZ172_1746), SAZ172_2726.

Modules complete in this genome
Phosphate acetyltransferase-acetate kinase pathway, acetyl-CoA => acetate (M00579)
